guanosine ribonucleotides de novo biosynthesis in Coprococcus comes ATCC 27758
Subsystem of Generated by homology with MetaCyc database (JunGeng/Microbiota-D3), a genome-scale metabolic model of Coprococcus comes ATCC 27758. It holds 3 reactions and 3 genes.

reaction | equation | compartment | EC | gene rule | PMID
IMP dehydrogenase;inosine-5'-monophosphate dehydrogenase;inosine 5'-monophosphate dehydrogenase | IMP + NAD+ + H2O <-> NADH + H+ + XMP | system | 1.1.1.205 | guaB | -
GMP synthase;xanthosine-5'-phosphate:L-glutamine amido-ligase (AMP-forming) | ATP + L-glutamine + H2O + XMP -> AMP + L-glutamate + GMP + diphosphate + 2 H+ | system | 6.3.5.2 | guaA | -
GMP kinase;guanylate kinase | ATP + GMP <-> ADP + GDP | system | 2.7.4.8 | gmk | -

Genes: guaB, gmk, guaA